One subsystem of TBE6-bin-10 (celawson87/reverseEcology), a genome-scale metabolic model of an organism or community that the file does not name: 8 reactions and 33 genes.
The model file names no subsystems; reactions are grouped by the subsystem or pathway that their identifiers have in BiGG, VMH, KEGG or MetaCyc, so a group may be only a fragment of its pathway.

reaction | equation | compartment | EC | gene rule | PMID
hydrogenase (ubiquinone-8: 2 protons) | 2 H+ [cytosol] + H2 [cytosol] + Ubiquinone-8 [cytosol] → 2 H+ [extracellular] + Ubiquinol-8 [cytosol] | several | 1.18.99.1 | TBE6-bin-10_CDS_5197 | -
NAD(P) transhydrogenase | NADH [cytosol] + NADP [cytosol] + 2 H+ [extracellular] ⇌ NAD [cytosol] + NADPH [cytosol] + 2 H+ [cytosol] | several | 1.6.1.1 | (TBE6-bin-10_CDS_5064 or TBE6-bin-10_CDS_206 or TBE6-bin-10_CDS_3137) and (TBE6-bin-10_CDS_5062 or TBE6-bin-10_CDS_5063 or TBE6-bin-10_CDS_3138) | -
cytochrome oxidase bo3 (ubiquinol-8: 2.5 protons) | 0.5 O2 [cytosol] + 2.5 H+ [cytosol] + Ubiquinol-8 [cytosol] → H2O [cytosol] + 2.5 H+ [extracellular] + Ubiquinone-8 [cytosol] | several | - | (TBE6-bin-10_CDS_5195 and TBE6-bin-10_CDS_5197) or TBE6-bin-10_CDS_5698 or (TBE6-bin-10_CDS_5641 and TBE6-bin-10_CDS_5640) | -
NADH dehydrogenase (ubiquinone-8 & 3.5 protons) | NADH [cytosol] + 4.5 H+ [cytosol] + Ubiquinone-8 [cytosol] ⇌ NAD [cytosol] + 3.5 H+ [extracellular] + Ubiquinol-8 [cytosol] | several | 1.6.5.3 | TBE6-bin-10_CDS_5451 and TBE6-bin-10_CDS_5448 and TBE6-bin-10_CDS_5455 and TBE6-bin-10_CDS_5457 and TBE6-bin-10_CDS_5450 and TBE6-bin-10_CDS_5449 and (TBE6-bin-10_CDS_2560 or TBE6-bin-10_CDS_2559) and (TBE6-bin-10_CDS_5453 or TBE6-bin-10_CDS_5452) and TBE6-bin-10_CDS_5458 and TBE6-bin-10_CDS_5456 and TBE6-bin-10_CDS_5447 and TBE6-bin-10_CDS_5460 and TBE6-bin-10_CDS_5454 and TBE6-bin-10_CDS_5446 | -
Nitrate reductase (Menaquinol-8) | 2 H+ [cytosol] + Nitrate [cytosol] + Menaquinol 8 [cytosol] ⇌ H2O [cytosol] + 2 H+ [extracellular] + Nitrite [cytosol] + Menaquinone 8 [cytosol] | several | - | TBE6-bin-10_CDS_5616 | -
Nitrate reductase (Ubiquinol-8) | 2 H+ [cytosol] + Nitrate [cytosol] + Ubiquinol-8 [cytosol] → H2O [cytosol] + 2 H+ [extracellular] + Nitrite [cytosol] + Ubiquinone-8 [cytosol] | several | 1.7.99.4 | TBE6-bin-10_CDS_3464 | -
cytochrome oxidase bd (menaquinol-8: 2 protons) | 0.5 O2 [cytosol] + 2 H+ [cytosol] + Menaquinol 8 [cytosol] → H2O [cytosol] + 2 H+ [extracellular] + Menaquinone 8 [cytosol] | several | - | TBE6-bin-10_CDS_5640 or TBE6-bin-10_CDS_5197 or TBE6-bin-10_CDS_5641 or TBE6-bin-10_CDS_5195 or TBE6-bin-10_CDS_5698 | -
cytochrome-c oxidase (H+/e- = 2) | 0.5 O2 [cytosol] + 6 H+ [cytosol] + 2 Cytochrome c2+ [cytosol] ⇌ H2O [cytosol] + 4 H+ [extracellular] + 2 Cytochrome c3+ [cytosol] | several | 1.9.3.1 | (TBE6-bin-10_CDS_4094 or TBE6-bin-10_CDS_4095) and TBE6-bin-10_CDS_4089 and TBE6-bin-10_CDS_4093 | -

Genes: TBE6-bin-10_CDS_5197, TBE6-bin-10_CDS_5064, TBE6-bin-10_CDS_206, TBE6-bin-10_CDS_3137, TBE6-bin-10_CDS_5062, TBE6-bin-10_CDS_5063, TBE6-bin-10_CDS_3138, TBE6-bin-10_CDS_5195, TBE6-bin-10_CDS_5698, TBE6-bin-10_CDS_5641, TBE6-bin-10_CDS_5640, TBE6-bin-10_CDS_5451, TBE6-bin-10_CDS_5448, TBE6-bin-10_CDS_5455, TBE6-bin-10_CDS_5457, TBE6-bin-10_CDS_5450, TBE6-bin-10_CDS_5449, TBE6-bin-10_CDS_2560, TBE6-bin-10_CDS_2559, TBE6-bin-10_CDS_5453, TBE6-bin-10_CDS_5452, TBE6-bin-10_CDS_5458, TBE6-bin-10_CDS_5456, TBE6-bin-10_CDS_5447, TBE6-bin-10_CDS_5460, TBE6-bin-10_CDS_5454, TBE6-bin-10_CDS_5446, TBE6-bin-10_CDS_5616, TBE6-bin-10_CDS_3464, TBE6-bin-10_CDS_4094, TBE6-bin-10_CDS_4095, TBE6-bin-10_CDS_4089, TBE6-bin-10_CDS_4093

Subsystem: Transport